Cyanoamino acid metabolism in Mycoplasma gallisepticum VA94_7994-1-7P
Subsystem of Path2Models BMID000000142137, a genome-scale metabolic model of Mycoplasma gallisepticum VA94_7994-1-7P. It holds 3 reactions and 2 genes.
The model assigns no subsystems; reactions are grouped by the KEGG pathway of their KEGG reaction, so a group may be only a fragment of its pathway. Arrows are two-way because the pipeline did not curate directions.

1. 5,10-Methylenetetrahydrofolate:glycine hydroxymethyltransferase, EC 2.1.2.1
   (6R)-5,10-methylenetetrahydrofolate + H2O + glycine ⇌ L-serine + (6S)-5,6,7,8-tetrahydrofolate  (intracellular)
   Genes: HFMG94VAA_2290

2. L-aspartate:ammonia ligase (AMP-forming), EC 6.3.1.1, 6.3.5.4
   H(+) + diphosphate(3-) + AMP + L-asparagine zwitterion ⇌ NH4(+) + ATP + L-aspartate(1-)  (intracellular)
   Genes: HFMG94VAA_4844

3. L-Asparagine amidohydrolase, EC 3.5.1.1, 3.5.1.38, 3.5.5.4
   NH4(+) + L-aspartate(1-) ⇌ L-asparagine zwitterion + H2O  (intracellular)
   Genes: HFMG94VAA_4844